Fatty acid biosynthesis in Carnobacterium maltaromaticum
Subsystem of Carnobacterium_maltaromaticum_S47_bc42__testmultiplegenomes.RAST.fbamodel (TheMEMOLab/SalmonMicrobialGenomeAtlas_SMGA), a genome-scale metabolic model of Carnobacterium maltaromaticum. It holds 37 reactions and 19 genes.
The model file names no subsystems; reactions are grouped by the subsystem or pathway that their identifiers have in BiGG, VMH, KEGG or MetaCyc, so a group may be only a fragment of its pathway.

1. (3R)-3-Hydroxybutanoyl-[acyl-carrier-protein] hydro-lyase (rxn05334_c0), EC 2.3.1.85, 2.3.1.86, 4.2.1.58
   (R)-3-Hydroxyoctanoyl-[acyl-carrier protein] <-> H2O + (2E)-Octenoyl-[acp]  (cytosol_0)
   Genes: Carnobacterium_maltaromaticum_S47_bc42__testmultiplegenomes.RAST.CDS.2334

2. Octanoyl acyl carrier protein malonyl CoA C acyltransferasedecarboxylating oxoacyl and enoyl reducing (rxn05325_c0), EC 1.3.1.9, 2.3.1.86
   NADH + H+ + (2E)-Octenoyl-[acp] -> NAD + Octanoyl-ACP  (cytosol_0)
   Genes: Carnobacterium_maltaromaticum_S47_bc42__testmultiplegenomes.RAST.CDS.2765 or (Carnobacterium_maltaromaticum_S47_bc42__testmultiplegenomes.RAST.CDS.2343 or Carnobacterium_maltaromaticum_S47_bc42__testmultiplegenomes.RAST.CDS.1027)

3. fatty-acyl-ACP hydrolase (rxn08438_c0), EC 3.1.2.-, 3.1.2.14
   H2O + Octanoyl-ACP -> H+ + octanoate + ACP  (cytosol_0)
   Genes: Carnobacterium_maltaromaticum_S47_bc42__testmultiplegenomes.RAST.CDS.588

4. Acyl carrier protein acetyltransferase (rxn05458_c0)
   CoA + H+ + hexadecanoyl-acp <-> Palmitoyl-CoA + ACP  (cytosol_0)
   Genes: Carnobacterium_maltaromaticum_S47_bc42__testmultiplegenomes.RAST.CDS.2340 or Carnobacterium_maltaromaticum_S47_bc42__testmultiplegenomes.RAST.CDS.2342 or Carnobacterium_maltaromaticum_S47_bc42__testmultiplegenomes.RAST.CDS.2341

5. Malonyl CoA acyl carrier protein S malonyltransferase (rxn05465_c0), EC 2.3.1.39, 2.3.1.85, 2.3.1.86
   H+ + Malonyl-CoA + ACP <-> CoA + Malonyl-acyl-carrierprotein-  (cytosol_0)
   Genes: (Carnobacterium_maltaromaticum_S47_bc42__testmultiplegenomes.RAST.CDS.2344 or Carnobacterium_maltaromaticum_S47_bc42__testmultiplegenomes.RAST.CDS.1725) or (Carnobacterium_maltaromaticum_S47_bc42__testmultiplegenomes.RAST.CDS.2341 or Carnobacterium_maltaromaticum_S47_bc42__testmultiplegenomes.RAST.CDS.2342 or Carnobacterium_maltaromaticum_S47_bc42__testmultiplegenomes.RAST.CDS.2340)

6. butyryl acyl carrier protein malonyl acyl carrier protein C acyltransferase decarboxylating (rxn05346_c0), EC 2.3.1.179, 2.3.1.180, 2.3.1.41
   Butyryl-ACP + Malonyl-acyl-carrierprotein- -> CO2 + 3-Oxohexanoyl-[acp] + ACP  (cytosol_0)
   Genes: Carnobacterium_maltaromaticum_S47_bc42__testmultiplegenomes.RAST.CDS.2338 or Carnobacterium_maltaromaticum_S47_bc42__testmultiplegenomes.RAST.CDS.2336 or Carnobacterium_maltaromaticum_S47_bc42__testmultiplegenomes.RAST.CDS.2337

7. (3R)-3-Hydroxyhexanoyl-[acyl-carrier-protein]:NADP+ oxidoreductase (rxn05337_c0), EC 1.1.1.100, 2.3.1.85, 2.3.1.86
   NADP + D-3-Hydroxyhexanoyl-[acp] <-> NADPH + 3-Oxohexanoyl-[acp]  (cytosol_0)
   Genes: Carnobacterium_maltaromaticum_S47_bc42__testmultiplegenomes.RAST.CDS.2339

8. acetyl-CoA:[acyl-carrier-protein] S-acetyltransferase (rxn05349_c0), EC 2.3.1.179, 2.3.1.180, 2.3.1.38
   Acetyl-CoA + ACP <-> CoA + Acetyl-ACP  (cytosol_0)
   Genes: Carnobacterium_maltaromaticum_S47_bc42__testmultiplegenomes.RAST.CDS.1725 or Carnobacterium_maltaromaticum_S47_bc42__testmultiplegenomes.RAST.CDS.2344

9. Acyl acyl carrier protein malonyl acyl carrier protein C acyltransferase decarboxylating (rxn05347_c0), EC 2.3.1.179, 2.3.1.180, 2.3.1.41
   Malonyl-acyl-carrierprotein- + Acetyl-ACP -> CO2 + Acetoacetyl-ACP + ACP  (cytosol_0)
   Genes: Carnobacterium_maltaromaticum_S47_bc42__testmultiplegenomes.RAST.CDS.2338 or Carnobacterium_maltaromaticum_S47_bc42__testmultiplegenomes.RAST.CDS.2337 or Carnobacterium_maltaromaticum_S47_bc42__testmultiplegenomes.RAST.CDS.2336

10. (3R)-3-Hydroxybutanoyl-[acyl-carrier protein]:NADP+ oxidoreductase (rxn05339_c0), EC 1.1.1.100, 2.3.1.85, 2.3.1.86
   NADP + (R)-3-Hydroxybutanoyl-[acyl-carrier protein] <-> NADPH + Acetoacetyl-ACP  (cytosol_0)
   Genes: Carnobacterium_maltaromaticum_S47_bc42__testmultiplegenomes.RAST.CDS.2339

11. hexanoyl acyl carrier protein malonyl acyl carrier protein C acyltransferase decarboxylating (rxn05350_c0), EC 2.3.1.179, 2.3.1.180, 2.3.1.41
   H+ + Hexanoyl-ACP + Malonyl-acyl-carrierprotein- -> CO2 + 3-oxooctanoyl-acp + ACP  (cytosol_0)
   Genes: Carnobacterium_maltaromaticum_S47_bc42__testmultiplegenomes.RAST.CDS.2337 or Carnobacterium_maltaromaticum_S47_bc42__testmultiplegenomes.RAST.CDS.2336 or Carnobacterium_maltaromaticum_S47_bc42__testmultiplegenomes.RAST.CDS.2338

12. (3R)-3-Hydroxyoctanoyl-[acyl-carrier-protein]:NADP+ oxidoreductase (rxn05341_c0), EC 1.1.1.100, 2.3.1.85, 2.3.1.86
   NADP + (R)-3-Hydroxyoctanoyl-[acyl-carrier protein] <-> NADPH + H+ + 3-oxooctanoyl-acp  (cytosol_0)
   Genes: Carnobacterium_maltaromaticum_S47_bc42__testmultiplegenomes.RAST.CDS.2339

13. FabH (rxn08766_c0), EC 2.3.1.180
   Acetyl-CoA + Malonyl-acyl-carrierprotein- -> CoA + CO2 + Acetoacetyl-ACP  (cytosol_0)
   Genes: Carnobacterium_maltaromaticum_S47_bc42__testmultiplegenomes.RAST.CDS.2345

14. Decanoyl acyl carrier protein malonyl acyl carrier protein C acyltransferase decarboxylating (rxn05348_c0), EC 2.3.1.179, 2.3.1.180, 2.3.1.41
   Decanoyl-ACP + Malonyl-acyl-carrierprotein- -> CO2 + 3-oxododecanoyl-acp + ACP  (cytosol_0)
   Genes: Carnobacterium_maltaromaticum_S47_bc42__testmultiplegenomes.RAST.CDS.2338 or Carnobacterium_maltaromaticum_S47_bc42__testmultiplegenomes.RAST.CDS.2336 or Carnobacterium_maltaromaticum_S47_bc42__testmultiplegenomes.RAST.CDS.2337

15. (3R)-3-Hydroxydodecanoyl-[acyl-carrier-protein]:NADP+ oxidoreductase (rxn05340_c0), EC 1.1.1.100, 2.3.1.85, 2.3.1.86
   NADP + D-3-Hydroxydodecanoyl-[acp] <-> NADPH + 3-oxododecanoyl-acp  (cytosol_0)
   Genes: Carnobacterium_maltaromaticum_S47_bc42__testmultiplegenomes.RAST.CDS.2339

16. dodecanoyl acyl carrier protein malonyl acyl carrier protein C acyltransferase decarboxylating (rxn05345_c0), EC 2.3.1.179, 2.3.1.180, 2.3.1.41
   Dodecanoyl-ACP + Malonyl-acyl-carrierprotein- -> CO2 + 3-oxotetradecanoyl-acp + ACP  (cytosol_0)
   Genes: Carnobacterium_maltaromaticum_S47_bc42__testmultiplegenomes.RAST.CDS.2337 or Carnobacterium_maltaromaticum_S47_bc42__testmultiplegenomes.RAST.CDS.2336 or Carnobacterium_maltaromaticum_S47_bc42__testmultiplegenomes.RAST.CDS.2338

17. 3R 3 Hydroxytetradecanoyl acyl carrier protein NADP plus oxidoreductase (rxn05342_c0), EC 1.1.1.100, 2.3.1.85, 2.3.1.86
   NADP + HMA <-> NADPH + 3-oxotetradecanoyl-acp  (cytosol_0)
   Genes: Carnobacterium_maltaromaticum_S47_bc42__testmultiplegenomes.RAST.CDS.2339

18. Tetradecanoyl acyl carrier protein malonyl acyl carrier protein C acyltransferase decarboxylating (rxn05344_c0), EC 2.3.1.179, 2.3.1.180, 2.3.1.41
   Myristoyl-ACP + Malonyl-acyl-carrierprotein- -> CO2 + 3-oxohexadecanoyl-acp + ACP  (cytosol_0)
   Genes: Carnobacterium_maltaromaticum_S47_bc42__testmultiplegenomes.RAST.CDS.2338 or Carnobacterium_maltaromaticum_S47_bc42__testmultiplegenomes.RAST.CDS.2336 or Carnobacterium_maltaromaticum_S47_bc42__testmultiplegenomes.RAST.CDS.2337

19. (3R)-3-Hydroxypalmitoyl-[acyl-carrier-protein]:NADP+ oxidoreductase (rxn05336_c0), EC 1.1.1.100, 2.3.1.85, 2.3.1.86
   NADP + R-3-hydroxypalmitoyl-acyl-carrierprotein- <-> NADPH + 3-oxohexadecanoyl-acp  (cytosol_0)
   Genes: Carnobacterium_maltaromaticum_S47_bc42__testmultiplegenomes.RAST.CDS.2339

20. Octanoyl acyl carrier protein malonyl acyl carrier protein C acyltransferase decarboxylating (rxn05343_c0), EC 2.3.1.179, 2.3.1.180, 2.3.1.41
   Octanoyl-ACP + Malonyl-acyl-carrierprotein- -> CO2 + 3-oxodecanoyl-acp + ACP  (cytosol_0)
   Genes: Carnobacterium_maltaromaticum_S47_bc42__testmultiplegenomes.RAST.CDS.2338 or Carnobacterium_maltaromaticum_S47_bc42__testmultiplegenomes.RAST.CDS.2336 or Carnobacterium_maltaromaticum_S47_bc42__testmultiplegenomes.RAST.CDS.2337

21. (3R)-3-Hydroxydecanoyl-[acyl-carrier-protein]:NADP+ oxidoreductase (rxn05338_c0), EC 1.1.1.100, 2.3.1.85, 2.3.1.86
   NADP + (R)-3-Hydroxydecanoyl-[acyl-carrier protein] <-> NADPH + H+ + 3-oxodecanoyl-acp  (cytosol_0)
   Genes: Carnobacterium_maltaromaticum_S47_bc42__testmultiplegenomes.RAST.CDS.2339

22. (3R)-3-Hydroxybutanoyl-[acyl-carrier-protein] hydro-lyase (rxn05329_c0), EC 4.2.1.58
   (R)-3-Hydroxybutanoyl-[acyl-carrier protein] <-> H2O + But-2-enoyl-[acyl-carrier protein]  (cytosol_0)
   Genes: Carnobacterium_maltaromaticum_S47_bc42__testmultiplegenomes.RAST.CDS.2334

23. Butyryl acyl carrier protein malonyl CoA C acyltransferasedecarboxylating oxoacyl and enoyl reducing (rxn05322_c0), EC 1.3.1.9, 2.3.1.86
   NADH + 2 H+ + But-2-enoyl-[acyl-carrier protein] -> NAD + Butyryl-ACP  (cytosol_0)
   Genes: Carnobacterium_maltaromaticum_S47_bc42__testmultiplegenomes.RAST.CDS.2765 or (Carnobacterium_maltaromaticum_S47_bc42__testmultiplegenomes.RAST.CDS.2343 or Carnobacterium_maltaromaticum_S47_bc42__testmultiplegenomes.RAST.CDS.1027)

24. (3R)-3-Hydroxybutanoyl-[acyl-carrier-protein] hydro-lyase (rxn05330_c0), EC 2.3.1.85, 2.3.1.86, 4.2.1.58
   D-3-Hydroxyhexanoyl-[acp] <-> H2O + (2E)-Hexenoyl-[acp]  (cytosol_0)
   Genes: Carnobacterium_maltaromaticum_S47_bc42__testmultiplegenomes.RAST.CDS.2334

25. Hexanoyl acyl carrier protein malonyl CoA C acyltransferasedecarboxylating oxoacyl and enoyl reducing (rxn05326_c0), EC 1.3.1.9, 2.3.1.86
   NADH + H+ + (2E)-Hexenoyl-[acp] -> NAD + Hexanoyl-ACP  (cytosol_0)
   Genes: Carnobacterium_maltaromaticum_S47_bc42__testmultiplegenomes.RAST.CDS.2765 or (Carnobacterium_maltaromaticum_S47_bc42__testmultiplegenomes.RAST.CDS.2343 or Carnobacterium_maltaromaticum_S47_bc42__testmultiplegenomes.RAST.CDS.1027)

26. (3R)-3-Hydroxybutanoyl-[acyl-carrier-protein] hydro-lyase (rxn05331_c0), EC 2.3.1.85, 2.3.1.86, 4.2.1.58
   D-3-Hydroxydodecanoyl-[acp] <-> H2O + (2E)-Dodecenoyl-[acp]  (cytosol_0)
   Genes: Carnobacterium_maltaromaticum_S47_bc42__testmultiplegenomes.RAST.CDS.2334

27. Dodecanoyl acyl carrier protein malonyl CoA C acyltransferasedecarboxylating oxoacyl and enoyl reducing (rxn05324_c0), EC 1.3.1.9, 2.3.1.86
   NADH + 2 H+ + (2E)-Dodecenoyl-[acp] -> NAD + Dodecanoyl-ACP  (cytosol_0)
   Genes: Carnobacterium_maltaromaticum_S47_bc42__testmultiplegenomes.RAST.CDS.2765 or (Carnobacterium_maltaromaticum_S47_bc42__testmultiplegenomes.RAST.CDS.2343 or Carnobacterium_maltaromaticum_S47_bc42__testmultiplegenomes.RAST.CDS.1027)

28. Dodecanoyl-[acyl-carrier-protein] hydrolase (rxn06556_c0), EC 3.1.2.14, 3.1.2.21
   H2O + Dodecanoyl-ACP -> H+ + ddca + ACP  (cytosol_0)
   Genes: Carnobacterium_maltaromaticum_S47_bc42__testmultiplegenomes.RAST.CDS.588

29. Acetyl-CoA:carbon-dioxide ligase (ADP-forming) (rxn00533_c0), EC 6.4.1.2
   ATP + Acetyl-CoA + H2CO3 -> ADP + Phosphate + H+ + Malonyl-CoA  (cytosol_0)
   Genes: Carnobacterium_maltaromaticum_S47_bc42__testmultiplegenomes.RAST.CDS.2330 or (Carnobacterium_maltaromaticum_S47_bc42__testmultiplegenomes.RAST.CDS.2331 or Carnobacterium_maltaromaticum_S47_bc42__testmultiplegenomes.RAST.CDS.2332)

30. Tetradecanoyl acyl carrier protein malonyl CoA C acyltransferasedecarboxylating oxoacyl and enoyl reducing (rxn05323_c0), EC 1.3.1.9, 2.3.1.86
   NADH + 2 H+ + (2E)-Tetradecenoyl-[acp] -> NAD + Myristoyl-ACP  (cytosol_0)
   Genes: Carnobacterium_maltaromaticum_S47_bc42__testmultiplegenomes.RAST.CDS.2765 or (Carnobacterium_maltaromaticum_S47_bc42__testmultiplegenomes.RAST.CDS.1027 or Carnobacterium_maltaromaticum_S47_bc42__testmultiplegenomes.RAST.CDS.2343)

31. (3R)-3-Hydroxypalmitoyl-[acyl-carrier-protein] hydro-lyase (rxn05332_c0), EC 2.3.1.85, 2.3.1.86, 4.2.1.61
   R-3-hydroxypalmitoyl-acyl-carrierprotein- <-> H2O + (2E)-Hexadecenoyl-[acp]  (cytosol_0)
   Genes: Carnobacterium_maltaromaticum_S47_bc42__testmultiplegenomes.RAST.CDS.2334

32. Hexadecanoyl acyl carrier protein malonyl CoA C acyltransferasedecarboxylating oxoacyl and enoyl reducing (rxn05328_c0), EC 1.3.1.9, 2.3.1.86
   NADH + H+ + (2E)-Hexadecenoyl-[acp] -> NAD + hexadecanoyl-acp  (cytosol_0)
   Genes: Carnobacterium_maltaromaticum_S47_bc42__testmultiplegenomes.RAST.CDS.2765 or (Carnobacterium_maltaromaticum_S47_bc42__testmultiplegenomes.RAST.CDS.2343 or Carnobacterium_maltaromaticum_S47_bc42__testmultiplegenomes.RAST.CDS.1027)

33. Oleoyl-[acyl-carrier-protein] hydrolase (rxn06033_c0), EC 2.3.1.85, 3.1.2.14
   H2O + hexadecanoyl-acp -> Palmitate + ACP  (cytosol_0)
   Genes: Carnobacterium_maltaromaticum_S47_bc42__testmultiplegenomes.RAST.CDS.588

34. Palmitate:CoA ligase (AMP-forming) (rxn00947_c0), EC 6.2.1.3
   ATP + CoA + Palmitate -> PPi + AMP + H+ + Palmitoyl-CoA  (cytosol_0)
   Genes: Carnobacterium_maltaromaticum_S47_bc42__testmultiplegenomes.RAST.CDS.195

35. (3R)-3-Hydroxybutanoyl-[acyl-carrier-protein] hydro-lyase (rxn05333_c0), EC 2.3.1.85, 2.3.1.86, 4.2.1.58
   (R)-3-Hydroxydecanoyl-[acyl-carrier protein] -> H+ + (2E)-Decenoyl-[acp] + H2O  (cytosol_0)
   Genes: unknown gene

36. Decanoyl acyl carrier protein malonyl CoA C acyltransferasedecarboxylating oxoacyl and enoyl reducing (rxn05327_c0), EC 1.3.1.9, 2.3.1.86
   NADH + 2 H+ + (2E)-Decenoyl-[acp] -> NAD + Decanoyl-ACP  (cytosol_0)
   Genes: Carnobacterium_maltaromaticum_S47_bc42__testmultiplegenomes.RAST.CDS.2765 or (Carnobacterium_maltaromaticum_S47_bc42__testmultiplegenomes.RAST.CDS.2343 or Carnobacterium_maltaromaticum_S47_bc42__testmultiplegenomes.RAST.CDS.1027)

37. fatty-acyl-ACP hydrolase (rxn08433_c0), EC 3.1.2.-, 3.1.2.14
   H2O + Decanoyl-ACP -> H+ + Decanoate + ACP  (cytosol_0)
   Genes: Carnobacterium_maltaromaticum_S47_bc42__testmultiplegenomes.RAST.CDS.588

Genes: Carnobacterium_maltaromaticum_S47_bc42__testmultiplegenomes.RAST.CDS.2334, Carnobacterium_maltaromaticum_S47_bc42__testmultiplegenomes.RAST.CDS.2338, Carnobacterium_maltaromaticum_S47_bc42__testmultiplegenomes.RAST.CDS.2336, Carnobacterium_maltaromaticum_S47_bc42__testmultiplegenomes.RAST.CDS.2337, Carnobacterium_maltaromaticum_S47_bc42__testmultiplegenomes.RAST.CDS.2765, Carnobacterium_maltaromaticum_S47_bc42__testmultiplegenomes.RAST.CDS.2343, Carnobacterium_maltaromaticum_S47_bc42__testmultiplegenomes.RAST.CDS.1027, Carnobacterium_maltaromaticum_S47_bc42__testmultiplegenomes.RAST.CDS.2345, Carnobacterium_maltaromaticum_S47_bc42__testmultiplegenomes.RAST.CDS.2340, Carnobacterium_maltaromaticum_S47_bc42__testmultiplegenomes.RAST.CDS.2342, Carnobacterium_maltaromaticum_S47_bc42__testmultiplegenomes.RAST.CDS.2341, Carnobacterium_maltaromaticum_S47_bc42__testmultiplegenomes.RAST.CDS.2339, Carnobacterium_maltaromaticum_S47_bc42__testmultiplegenomes.RAST.CDS.588, Carnobacterium_maltaromaticum_S47_bc42__testmultiplegenomes.RAST.CDS.2344, Carnobacterium_maltaromaticum_S47_bc42__testmultiplegenomes.RAST.CDS.1725, Carnobacterium_maltaromaticum_S47_bc42__testmultiplegenomes.RAST.CDS.195, Carnobacterium_maltaromaticum_S47_bc42__testmultiplegenomes.RAST.CDS.2330, Carnobacterium_maltaromaticum_S47_bc42__testmultiplegenomes.RAST.CDS.2331, Carnobacterium_maltaromaticum_S47_bc42__testmultiplegenomes.RAST.CDS.2332